Citrate cycle (TCA cycle) in an organism or community that the file does not name
Subsystem of Model Exported from COBRA Toolbox (pauljensen/tigerpy), a genome-scale metabolic model of an organism or community that the file does not name. It holds 5 reactions and 4 genes.
The model file names no subsystems; reactions are grouped by the subsystem or pathway that their identifiers have in BiGG, VMH, KEGG or MetaCyc, so a group may be only a fragment of its pathway.

1. Citrate oxaloacetate-lyase ((pro-3S)-CH2 COO- -> acetyl-CoA) (R00351), EC 2.3.3.1
   H2O + Acetyl-CoA + Oxaloacetate -> H+ + CoA + Citrate  (cytosol)
   Genes: SMU_671

2. citrate hydro-lyase (R01325), EC 4.2.1.3
   Citrate <-> H2O + cis-Aconitate  (cytosol)
   Genes: SMU_670

3. isocitrate hydro-lyase (R01900), EC 4.2.1.3
   H2O + cis-Aconitate <-> Isocitrate  (cytosol)
   Genes: SMU_670

4. Succinate oxidoreductase (R02164), EC 1.3.5.4
   Fumarate + FMNH2 <-> H+ + FMN + Succinate  (cytosol)
   Genes: SMU_180

5. Succinate:CoA ligase (ADP-forming) (R00405), EC 6.2.1.5
   ATP + CoA + Succinate -> Phosphate + ADP + Succinyl-CoA  (cytosol)
   Genes: SMU_Gap5